One subsystem of iTM686_biofuels.sbml3 (SystemsBioinformatics/cbmpy), a genome-scale metabolic model of Synechocystis sp. PCC 6803: 48 reactions and 48 genes.

1. glutamyl-tRNA reductase, EC 1.2.1.70
   H+ + NADPH + L-Glutamyl-tRNA(Glu) => NADP+ + L-Glutamate 1-semialdehyde + tRNA (Glu)  (cytosol)
   Genes: slr1808

2. glutamate-1-semialdehyde aminotransferase, EC 5.4.3.8
   L-Glutamate 1-semialdehyde => 5-Amino-4-oxopentanoate  (cytosol)
   Genes: sll0017

3. porphobilinogen synthase, EC 4.2.1.24
   2 5-Amino-4-oxopentanoate => H+ + 2 H2O + Porphobilinogen  (cytosol)
   Genes: sll1994

4. hydroxymethylbilane synthase, EC 2.5.1.61
   H2O + 4 Porphobilinogen => 4 Ammonium + Hydroxymethylbilane  (cytosol)
   Genes: slr1887

5. uroporphyrinogen-III synthase, EC 4.2.1.75
   Hydroxymethylbilane => H2O + Uroporphyrinogen III  (cytosol)
   Genes: sll0166

6. uroporphyrinogen methyltransferase, EC 2.1.1.107
   2 S-Adenosyl-L-methionine + Uroporphyrinogen III => H+ + 2 S-Adenosyl-L-homocysteine + dihydrosirohydrochlorin  (cytosol)
   Genes: sll0378

7. precorrin-2 C20-methyltransferase, EC 2.1.1.130
   S-Adenosyl-L-methionine + dihydrosirohydrochlorin => H+ + S-Adenosyl-L-homocysteine + Precorrin 3 A  (cytosol)
   Genes: slr1879

8. Precorrin 3A + Oxygen <=> Precorrin 3B
   H+ + 0.5 O2 + Precorrin 3 A => Precorrin 3B  (cytosol)

9. precorrin-3B C17-methyltransferase, EC 2.1.1.131
   S-Adenosyl-L-methionine + Precorrin 3B => 3 H+ + S-Adenosyl-L-homocysteine + Precorrin 4  (cytosol)
   Genes: slr0969

10. precorrin-4 C11-methyltransferase, EC 2.1.1.133
   S-Adenosyl-L-methionine + Precorrin 4 => H+ + S-Adenosyl-L-homocysteine + Precorrin 5  (cytosol)
   Genes: slr0239

11. Precorrin 5 <=> Precorrin 6X, EC 2.1.1.152
   H2O + S-Adenosyl-L-methionine + Precorrin 5 => H+ + Acetate + S-Adenosyl-L-homocysteine + Precorrin 6A  (cytosol)

12. precorrin-6A reductase, EC 1.3.1.54
   H+ + NADPH + Precorrin 6A => NADP+ + Precorrin 6B  (cytosol)
   Genes: slr0252

13. precorrin-6Y C5,15-methyltransferase (decarboxylating), EC 2.1.1.132
   2 S-Adenosyl-L-methionine + Precorrin 6B => 2 H+ + CO2 + 2 S-Adenosyl-L-homocysteine + Precorrin 8  (cytosol)
   Genes: sll0099

14. precorrin-8X methylmutase, EC 5.4.1.2
   H+ + Precorrin 8 => Hydrogenobyrinate  (cytosol)
   Genes: (sll0794) or (sll0916) or (slr1467)

15. Hydrogenobyrinate  <=> Hydrogenobyrinate a,c diamide
   2 ATP + H2O + 2 L-Glutamine + Reduced ferredoxin + Hydrogenobyrinate => 2 ADP + H+ + Diphosphate + 2 L-Glutamate + Oxidized ferredoxin + Hydrogenobyrinate a,c diamide  (cytosol)
   Genes: sll1501

16. cobaltochelatase, EC 6.6.1.2
   ATP + H2O + Co2+ + Hydrogenobyrinate a,c diamide => ADP + 2 H+ + Phosphate + Cob(II)yrinate a,c diamide  (cytosol)
   Genes: sll1890

17. cob(II)yrinic acid a,c-diamide reductase
   NADH + 2 Cob(II)yrinate a,c diamide => H+ + NAD+ + 2 Cob(I)yrinate a,c diamide  (cytosol)

18. cob(I)yrinic acid a,c-diamide adenosyltransferase, EC 2.5.1.17
   ATP + H+ + Cob(I)yrinate a,c diamide => Adenosyl cobyrinate diamide + Inorganic triphosphate  (cytosol)
   Genes: slr0260

19. adenosylcobyric acid synthase (glutamine-hydrolysing), EC 6.3.5.10
   4 ATP + 4 H2O + Adenosyl cobyrinate diamide + 4 L-Glutamine => 4 ADP + 4 H+ + 4 Phosphate + 4 L-Glutamate + Adenosyl cobyrinate hexaamide, Adenosylcobyric acid  (cytosol)
   Genes: slr0618

20. adenosylcobinamide-phosphate synthase, EC 6.3.1.10
   ATP + Adenosyl cobyrinate hexaamide, Adenosylcobyric acid + D-1-Aminopropan-2-ol O-phosphate => ADP + H+ + Adenosyl cobinamide phosphate + Phosphate  (cytosol)
   Genes: slr1925

21. Adenosyl cobinamide phosphate guanyltransferase, EC 2.7.1.156
   H+ + Adenosyl cobinamide phosphate + GTP => Adenosine-GDP-cobinamide + Diphosphate  (cytosol)
   Genes: slr0216

22. Adenosylcobalamin 5'-phosphate synthase, EC 2.7.8.26
   Adenosine-GDP-cobinamide + N1-(alpha-D-ribosyl)-5,6-dimethylbenzimidazole => H+ + Adenosylcobalamin + GMP  (cytosol)
   Genes: slr0636

23. adenosylcobinamide-phosphate synthase, EC 6.3.1.10
   ATP + Adenosyl cobyrinate hexaamide, Adenosylcobyric acid + 1-Aminopropan-2-ol => ADP + H+ + Phosphate + Adenosyl cobinamide  (cytosol)
   Genes: slr1925

24. uroporphyrinogen decarboxylase (uroporphyrinogen III), EC 4.1.1.37
   4 H+ + Uroporphyrinogen III => 4 CO2 + Coproporphyrinogen III  (cytosol)
   Genes: slr0536

25. coproporphyrinogen oxidase (O2 required), EC 1.3.3.3
   2 H+ + O2 + Coproporphyrinogen III => 2 CO2 + 2 H2O + Protoporphyrinogen IX  (cytosol)
   Genes: sll1185

26. protoporphyrinogen oxidase (aerobic), EC 1.3.3.4
   1.5 O2 + Protoporphyrinogen IX => 3 H2O + Protoporphyrin  (cytosol)
   Genes: slr1790

27. Ferrochelatase, EC 4.99.1.1
   Fe2+ + Protoporphyrin => 2 H+ + Protoheme  (cytosol)
   Genes: slr0839

28. Heme oxygenase 1, EC 1.14.99.3
   5 H+ + 3 O2 + 3 NADPH + Protoheme => 3 H2O + 3 NADP+ + Biliverdin + Fe2+ + Carbon monoxide  (cytosol)
   Genes: (sll1184) or (sll1875)

29. Nad(p)h biliverdin reductase, EC 1.3.1.24
   H+ + NADPH + Biliverdin => NADP+ + Bilirubin  (cytosol)
   Genes: slr1784

30. Heme O synthase, EC 2.5.1.-
   H2O + Protoheme + Farnesyl diphosphate => Diphosphate + Heme O  (cytosol)
   Genes: sll1899

31. Heme A synthase, EC 1.3
   H2O + Heme O => 4 H+ + Heme A  (cytosol)
   Genes: sll1898

32. Mg-protoporphyrin IX magnesium-lyase, EC 6.6.1.1
   ATP + H2O + Protoporphyrin + magnesium <=> ADP + 3 H+ + Phosphate + Magnesium protoporphyrin  (cytosol)
   Genes: (slr1030) and (slr1055) and (slr1777)

33. S-adenosyl-L-methionine_magnesium-protoporphyrin-IX O-methyltransferase, EC 2.1.1.11
   S-Adenosyl-L-methionine + Magnesium protoporphyrin => S-Adenosyl-L-homocysteine + Magnesium protoporphyrin monomethyl ester  (cytosol)
   Genes: slr0525

34. magnesium-protoporphyrin-IX 13-monomethyl ester,NADPH_h2o oxidoreductase (hydroxylating)
   H2O + NADP+ + Magnesium protoporphyrin monomethyl ester => H+ + NADPH + 13(1)-Hydroxy-magnesium-protoporphyrin IX 13-monomethyl ester  (cytosol)
   Genes: slr0905

35. magnesium-protoporphyrin-IX 13-monomethyl ester,NADPH_oxygen oxidoreductase (hydroxylating), EC 1.14.13.81
   H+ + O2 + NADPH + 13(1)-Hydroxy-magnesium-protoporphyrin IX 13-monomethyl ester => 2 H2O + NADP+ + 13(1)-Oxo-magnesium-protoporphyrin IX 13-monomethyl ester  (cytosol)
   Genes: (sll1214) or (sll1874)

36. magnesium-protoporphyrin-IX 13-monomethyl ester NADPH_oxygen oxidoreductase (hydroxylating), EC 1.14.13.81
   H+ + O2 + NADPH + 13(1)-Oxo-magnesium-protoporphyrin IX 13-monomethyl ester => 2 H2O + NADP+ + Divinylprotochlorophyllide  (cytosol)
   Genes: (sll1214) or (sll1874)

37. divinyl protochlorophyllide a 8-vinyl-reductase, EC 1.3.1.75
   H+ + NADPH + Divinylprotochlorophyllide => NADP+ + Protochlorophyllide  (cytosol)

38. protochlorophyllide oxidoreductase
   H+ + NADPH + Protochlorophyllide => NADP+ + Chlorophyllide a  (cytosol)
   Genes: (slr0749 and slr0750 and slr0772) or (slr0506)

39. chlorophyll a synthase, EC 2.5.1.62
   H+ + Chlorophyllide a + Phytyl diphosphate => Diphosphate + Chlorophyll a  (cytosol)
   Genes: slr0056

40. magnesium-protoporphyrin-IX 13-monomethyl ester,NADPH
   NADP+ + 13(1)-Oxo-magnesium-protoporphyrin IX 13-monomethyl ester => H+ + NADPH + Divinylprotochlorophyllide  (cytosol)
   Genes: slr0905

41. magnesium-protoporphyrin-IX 13-monomethyl ester,NADPH_
   NADP+ + 13(1)-Hydroxy-magnesium-protoporphyrin IX 13-monomethyl ester => H+ + NADPH + 13(1)-Oxo-magnesium-protoporphyrin IX 13-monomethyl ester  (cytosol)
   Genes: slr0905

42. magnesium-protoporphyrin-IX 13-monomethyl ester,NADPH_oxygen oxidoreductase (hydroxylating), EC 1.14.13.81
   H+ + O2 + NADPH + Magnesium protoporphyrin monomethyl ester => H2O + NADP+ + 13(1)-Hydroxy-magnesium-protoporphyrin IX 13-monomethyl ester  (cytosol)
   Genes: (sll1214) or (sll1874)

43. Oxygen Independent coproporphyrinogen-III oxidase, EC 1.3.99.22
   2 S-Adenosyl-L-methionine + Coproporphyrinogen III => 2 CO2 + 2 5'-Deoxyadenosine + 2 L-Methionine + Protoporphyrinogen IX  (cytosol)
   Genes: (sll1917) or (sll1876)

44. aminomethyltransferase, EC 2.1.2.10
   H+ + 5-Formyltetrahydrofolate <=> H2O + 5,10-Methenyltetrahydrofolate  (cytosol)
   Genes: sll0171

45. threonine-phosphate synthase
   ATP + L-Threonine => ADP + H+ + L-Threonine O-3-phosphate  (cytosol)

46. threonine-phosphate decarboxylase, EC 4.1.1.81
   H+ + L-Threonine O-3-phosphate => CO2 + D-1-Aminopropan-2-ol O-phosphate  (cytosol)
   Genes: sll1713

47. Octaprenyl-hydroxybenzoate decarboxylase, EC 4.1.1.-
   H+ + 3-Octaprenyl-4-hydroxybenzoate => CO2 + 2-Octaprenylphenol  (cytosol)
   Genes: (sll0936) or (slr1099)

48. uroporphyrinogen decarboxylase (uroporphyrinogen I), EC 4.1.1.37
   4 H+ + Uroporphyrinogen I => 4 CO2 + Coproporphyrinogen I  (cytosol)
   Genes: slr0536

Subsystem: Porphyrin and chlorophyll metabolism